Gut microbiome atlas model msp_1139: Glycerophospholipid metabolism
Organism: [Clostridium] sp. CAG:389 (metagenomic species pangenome msp_1139)
4 reactions.
The model file names no subsystems; reactions are grouped by the subsystem or pathway that their identifiers have in BiGG, VMH, KEGG or MetaCyc, so a group may be only a fragment of its pathway.

reaction | equation | compartment | EC | gene rule | PMID
sn-Glycerol-3-phosphate:NAD+ 2-oxidoreductase | NADH + H+ + Glycerone-phosphate -> NAD + Glycerol-3-phosphate | cytosol | 1.1.1.8, 1.1.1.94, 1.1.1.261 | - | -
CDPdiacylglycerol:sn-glycerol-3-phosphate 3-phosphatidyltransferase | Glycerol-3-phosphate + CDP-diacylglycerol -> CMP + Phosphatidylglycerophosphate | cytosol | 2.7.8.5 | - | -
CTP:phosphatidate cytidyltransferase | CTP + 1,2-diacyl-sn-glycerol 3-phosphate <-> PPi + CDP-diacylglycerol | cytosol | 2.7.7.41 | - | -
rxn06081 | CDP-diacylglycerol + Phosphatidylglycerol -> CMP + Cardiolipin | cytosol | 2.7.8.- | - | -